# De Novo Triacylglycerol Biosynthesis TG(20:3(5Z,8Z,11Z)/22:5(7Z,10Z,13Z,16Z,19Z)/24:1(15Z)) (SMP0023371, PW024246)

Organism: Homo sapiens
Category: Metabolic

## Summary
A triglyceride (TG, triacylglycerol, TAG, or triacylglyceride) is an ester derived from glycerol and three fatty acids. Triglycerides are the main constituents of body fat in humans and other animals, as well as vegetable fat. They are also present in the blood to enable the bidirectional transference of adipose fat and blood glucose from the liver, and are a major component of human skin oils. (Wikipedia) De novo biosynthesis of triglycerides is also known as the phosphatidic acid pathway, and it is mainly associated with the liver and adipose tissue. All membrane-localized enzymes are coloured dark green in the image. First, dihydroxyacetone phosphate (or glycerone phosphate) from glycolysis is used by the cytosolic enzyme glycerol-3-phosphate dehydrogenase [NAD(+)] to synthesize sn-glycerol 3-phosphate. Second, the mitochondrial outer membrane enzyme glycerol-3-phosphate acyltransferase esterifies an acyl-group to the sn-1 position of sn-glycerol 3-phosphate to form 1-acyl-sn-glycerol 3-phosphate (lysophosphatidic acid or LPA). The next three steps are localized to the endoplasmic reticulum membrane. The enzyme 1-acyl-sn-glycerol-3-phosphate acyltransferase converts LPA into phosphatidic acid (1,2-diacyl-sn-glycerol 3-phosphate) by esterifying an acyl-group to the sn-2 position of the glycerol backbone. Next, magnesium-dependent phosphatidate phosphatase catalyzes the conversion of phosphatidic acid into diacylglycerol. Last, the enzyme diacylglycerol O-acyltransferase synthesizes triacylglycerol from diacylglycerol and a fatty acyl-CoA.

## Reactions
1. NADH + Dihydroxyacetone phosphate + Hydrogen Ion => NAD + Glycerol 3-phosphate; enzyme: Glycerol-3-phosphate dehydrogenase [NAD(+)], cytoplasmic (GPD1)
2. Meadoyl-CoA + Glycerol 3-phosphate => Coenzyme A + LPA(20:3(5Z,8Z,11Z)/0:0); enzyme: Glycerol-3-phosphate acyltransferase 1, mitochondrial (GPAM)
3. Clupanodonoyl-CoA + LPA(20:3(5Z,8Z,11Z)/0:0) => Coenzyme A + PA(20:3(5Z,8Z,11Z)/22:5(7Z,10Z,13Z,16Z,19Z)); enzyme: 1-acyl-sn-glycerol-3-phosphate acyltransferase alpha (AGPAT1)
4. PA(20:3(5Z,8Z,11Z)/22:5(7Z,10Z,13Z,16Z,19Z)) + Water => DG(20:3(5Z,8Z,11Z)/22:5(7Z,10Z,13Z,16Z,19Z)/0:0) + Phosphate; enzyme: Phosphatidate phosphatase LPIN1 (LPIN1)
5. Nervonoyl-CoA + DG(20:3(5Z,8Z,11Z)/22:5(7Z,10Z,13Z,16Z,19Z)/0:0) => Coenzyme A + TG(20:3(5Z,8Z,11Z)/22:5(7Z,10Z,13Z,16Z,19Z)/24:1(15Z)); enzyme: Diacylglycerol O-acyltransferase 1 (DGAT1)

## Linked pathways
Glycolysis via Dihydroxyacetone phosphate

## Proteins
Glycerol-3-phosphate acyltransferase 1, mitochondrial (GPAM, Q9HCL2); Glycerol-3-phosphate dehydrogenase [NAD(+)], cytoplasmic (GPD1, P21695); 1-acyl-sn-glycerol-3-phosphate acyltransferase alpha (AGPAT1, Q99943); Diacylglycerol O-acyltransferase 1 (DGAT1, O75907); Phosphatidate phosphatase LPIN1 (LPIN1, Q14693)

## Metabolites
Clupanodonoyl-CoA; Coenzyme A; DG(20:3(5Z,8Z,11Z)/22:5(7Z,10Z,13Z,16Z,19Z)/0:0); Dihydroxyacetone phosphate; Glycerol 3-phosphate; Hydrogen Ion; LPA(20:3(5Z,8Z,11Z)/0:0); Meadoyl-CoA; NAD; NADH; Nervonoyl-CoA; PA(20:3(5Z,8Z,11Z)/22:5(7Z,10Z,13Z,16Z,19Z)); Phosphate; TG(20:3(5Z,8Z,11Z)/22:5(7Z,10Z,13Z,16Z,19Z)/24:1(15Z)); Water

## References
PMID 18238778, PMID 21873652, PMID 16214399, PMID 8944226, PMID 24549054, PMID 7772607, PMID 14702039, PMID 17974005